A KEGG organism pathway
Organism: Plasmodium falciparum Dd2 (Eukaryotes > Protists > Alveolates > Apicomplexans)
Derived from the reference map by orthology, which does not show that the pathway is active here.

Genes
* PFDG_02064: hypothetical protein similar to ribosomal protein S9 [K02996]
* PFDG_02188: hypothetical protein similar to ribosomal protein S9 [K02996]
* PFDG_04696: hypothetical protein [K02961]
* PFDG_03678: conserved hypothetical protein [K02981]
* PFDG_03659: 40S ribosomal protein S4 [K02987]
* PFDG_03641: hypothetical protein similar to 40S ribosomal protein S7 [K02993]
* PFDG_01473: 40S ribosomal protein S8 [K02995]
* PFDG_02453: 40S ribosomal protein S13 [K02953]
* PFDG_01644: hypothetical protein [K02955]
* PFDG_03701: 40S ribosomal protein S15 [K02958]
* PFDG_03389: 40S ribosomal protein S16 [K02960]
* PFDG_04394: 40S ribosomal protein S17 [K02962]
* PFDG_02462: predicted protein [K02966]
* PFDG_02624: hypothetical protein [K02974]
* PFDG_03207: hypothetical protein similar to ribosomal protein S25 [K02975]
* PFDG_04089: hypothetical protein [K02976]
* PFDG_01910: 40S ribosomal protein S27 [K02978]
* PFDG_01117: ribosomal protein S28e [K02979]
* PFDG_03528: 40S ribosomal protein S0 [K02998]
* PFDG_02269: hypothetical protein [K02906]
* PFDG_01301: predicted protein [K02867]
* PFDG_01344: hypothetical protein similar to ribosomal protein L15 [K02876]
* PFDG_01111: hypothetical protein [K02879]
* PFDG_00226: hypothetical protein [K02895]
* PFDG_01143: conserved hypothetical protein [K02902]
* PFDG_00452: 60S ribosomal protein L4 [K02930]
* PFDG_04361: hypothetical protein similar to 60S ribosomal protein L6 [K02934]
* PFDG_02537: 60S ribosomal protein L9 [K02940]
* PFDG_04605: 60S ribosomal protein L10 [K02866]
* PFDG_02000: 60S ribosomal protein L10a [K02865]
* PFDG_00824: 60S ribosomal protein L15-1 [K02877]
* PFDG_01255: predicted protein [K02880]
* PFDG_02838: hypothetical protein [K02883]
* PFDG_05132: 60S ribosomal protein L26 [K02898]
* PFDG_05064: hypothetical protein similar to 60S ribosomal protein L30 [K02908]
* PFDG_04725: conserved hypothetical protein [K02910]
* PFDG_04676: predicted protein [K02915]
* PFDG_01814: 60S ribosomal protein L37a [K02921]
* PFDG_01163: hypothetical protein similar to ribosomal protein L38e [K02923]
* PFDG_03846: hypothetical protein [K02929]
* PFDG_01164: hypothetical protein similar to ribosomal protein Large P0 [K02941]

Name of this pathway: Ribosome - Plasmodium falciparum Dd2
KEGG pathway pfd03010
Class: Genetic Information Processing > Translation
